# Carbapenem biosynthesis - Rhodococcus erythropolis PR4
KEGG pathway rer00332
Organism: Rhodococcus erythropolis PR4 (Prokaryotes > Bacteria > Actinomycetota > Rhodococcus)
Genes are placed on KEGG's reference pathway by orthology. The organism may not use every step.
Class: Metabolism > Biosynthesis of other secondary metabolites

Reactions
* L-Glutamate => L-Glutamyl 5-phosphate. ATP + L-Glutamate <=> ADP + L-Glutamyl 5-phosphate (R00239, EC 2.7.2.11). Catalysed by glutamate 5-kinase: proB (RER_37910).
* L-Glutamyl 5-phosphate => L-Glutamate 5-semialdehyde. L-Glutamate 5-semialdehyde + Orthophosphate + NADP+ <=> L-Glutamyl 5-phosphate + NADPH + H+ (R03313, EC 1.2.1.41). Catalysed by glutamate-5-semialdehyde dehydrogenase: proA (RER_37790).
